Cell wall biosynthesis in [Eubacterium] siraeum DSM 15702
Subsystem of MegaModel for ASV00594;seqs=30734;samples=210 from 1 members (ModelSEED/MicrobiomeNotebooks), a genome-scale metabolic model of [Eubacterium] siraeum DSM 15702. It holds 10 reactions and 6 genes.
The model file names no subsystems; reactions are grouped by the subsystem or pathway that their identifiers have in BiGG, VMH, KEGG or MetaCyc, so a group may be only a fragment of its pathway.

1. CDP-glycerol polyglycerophosphate glycerophosphotransferase (CDPGLYCGPT)
   N-Acetyl-beta-D-mannosaminyl-1,4-N-acetyl-D- glucosaminyldiphosphoundecaprenol + 45 CDPglycerol ⇌ 45 CMP + 45 H+ + Prenol-45n teichoic acid  (cytosol)
   MetaNetX MNXR28650

2. D-alanine-polyphosphoribitol ligase (ALAPGPL)
   Prenol-45n teichoic acid + 45 D-alanine + 45 ATP → Prenol-45n teichoic acid-alanine substituted + 45 AMP + 45 H2O + 45 Diphosphate  (cytosol)
   MetaNetX MNXR28649

3. Teichoic acid D-alanine substituted export (TECAAE)
   Peptidoglycan polymer (n-1 subunits) + Prenol-45n teichoic acid-alanine substituted ⇌ glycerol teichoic acid (n=45), linked, D-ala substituted + Undecaprenyl phosphate  (cytosol)
   Genes: 428128.7.peg.1099 or 428128.7.peg.690
   MetaNetX MNXR28654

4. Teichoic acid glucose substituted export (TECAGE)
   Peptidoglycan polymer (n-1 subunits) + Prenol-45n teichoic acid-glucose substituted ⇌ glycerol teichoic acid (n=45), linked, glucose substituted + Undecaprenyl phosphate  (cytosol)
   Genes: 428128.7.peg.1099 or 428128.7.peg.690
   MetaNetX MNXR28653

5. Teichoic acid unsubstituted export (TECAUE)
   Peptidoglycan polymer (n-1 subunits) + Prenol-45n teichoic acid ⇌ glycerol teichoic acid (n=45), linked, unsubstituted + Undecaprenyl phosphate  (cytosol)
   Genes: 428128.7.peg.1099 or 428128.7.peg.690
   MetaNetX MNXR28652

6. Polyglycerol-phosphate alpha-glucosyltransferase (PGPGT)
   Prenol-45n teichoic acid + 45 UDPglucose ⇌ Prenol-45n teichoic acid-glucose substituted + 45 H+ + 45 UDP  (cytosol)
   MetaNetX MNXR80491

7. Hexadecanoyl(palmitoyl)-glycerol-3-phosphate O-acyltransferase (HDG3PACT)
   Glycerol 3-phosphate + fa6coa,Iso-C16:0 CoA Isohexadecanoyl-CoA ⇌ 1-hexadecanoyl-sn-glycerol 3-phosphate + CoA  (cytosol)
   Genes: (428128.7.peg.2121 and 428128.7.peg.2138) or (428128.7.peg.2121 and 428128.7.peg.594)
   MetaNetX MNXR80496

8. Peptidoglycan subunit synthesis (PEPGLY)
   Peptidoglycan polymer (n-1 subunits) + Undecaprenyl-diphospho-N-acetylmuramoyl-(N-acetylglucosamine)-L-ala-D-glu-meso-2,6-diaminopimeloyl-D-ala-D-ala + H+ → Peptidoglycan polymer (n subunits) + Undecaprenyl diphosphate + CO2  (cytosol)
   Genes: 428128.7.peg.1920
   MetaNetX MNXR67415

9. Tetradecanoyl-CoA(myristoyl)-glycerol-3-phosphate O-acyltransferase (TDG3PACT)
   Glycerol 3-phosphate + Tetradecanoyl-CoA (n-C14:0CoA) ⇌ 1-tetradecanoyl-sn-glycerol 3-phosphate + CoA  (cytosol)
   Genes: (428128.7.peg.2121 and 428128.7.peg.2138) or (428128.7.peg.2121 and 428128.7.peg.594)
   MetaNetX MNXR28660

10. Minor teichoic acid synthesis (n=30) (TECA4S)
   30 UDP-N-acetyl-D-galactosamine(2-) + H2O + 30 UDPglucose ⇌ minor teichoic acid (acetylgalactosamine glucose phosphate, n=30) + 30 UDP + 30 UMP  (cytosol)
   MetaNetX MNXR84311